output_orthofinder_from_IAI1 (PaulineGHG/aucomana), a genome-scale metabolic model of an organism or community that the file does not name: subsystems with one or two reactions (part 3 of 6)

- dTTP + H+ + α-D-glucopyranose 1-phosphate → dTDP-α-D-glucose + diphosphate in the cytosol. glucose-1-phosphate thymidylyltransferase, encoded by SF3863 and SF2102.
- dTDP-α-D-glucose → H2O + dTDP-4-dehydro-6-deoxy-α-D-glucopyranose in the cytosol. dTDP-glucose 4,6-dehydratase, encoded by SF3862.
Subsystem: dTDP-L-mycarose biosynthesis

- dTTP + H+ + α-D-glucopyranose 1-phosphate → dTDP-α-D-glucose + diphosphate in the cytosol. glucose-1-phosphate thymidylyltransferase, encoded by SF3863 and SF2102.
- dTDP-α-D-glucose → H2O + dTDP-4-dehydro-6-deoxy-α-D-glucopyranose in the cytosol. dTDP-glucose 4,6-dehydratase, encoded by SF3862.
Subsystem: dTDP-N-acetylviosamine biosynthesis

- dTTP + H+ + α-D-glucopyranose 1-phosphate → dTDP-α-D-glucose + diphosphate in the cytosol. glucose-1-phosphate thymidylyltransferase, encoded by SF3863 and SF2102.
- dTDP-α-D-glucose → H2O + dTDP-4-dehydro-6-deoxy-α-D-glucopyranose in the cytosol. dTDP-glucose 4,6-dehydratase, encoded by SF3862.
Subsystem: dTDP-L-olivose biosynthesis

- dUTP + H2O → H+ + dUMP + diphosphate in the cytosol. deoxyuridinetriphosphatase, encoded by SF3679.
- 5-hydroxy-CTP + H2O → 5-hydroxy-CMP + diphosphate + H+ in the cytosol. pyrimidine (deoxy)nucleoside triphosphate pyrophosphohydrolase, encoded by SF1466.
Subsystem: pyrimidine deoxyribonucleotides dephosphorylation

- a (3Z)-alk-3-enoyl-CoA ⇌ a (2E)-2-enoyl-CoA in the cytosol. enoyl-CoA hydratase-isomerase, encoded by (SF2419) or (SF3922).
Subsystem: fatty acid beta-oxidation III (unsaturated, odd number)

- a (2E)-2-enoyl-CoA + H2O → a 2,3,4-saturated (3S)-3-hydroxyacyl-CoA in the cytosol. enoyl-CoA hydratase-isomerase, encoded by (SF2419) or (SF3922).
- a 2,3,4-saturated (3S)-3-hydroxyacyl-CoA + NAD+ → NADH + a 2,3,4-saturated 3-oxoacyl-CoA + H+ in the cytosol. putative 3-hydroxyacyl-CoA dehydrogenase, encoded by (SF2419) or (SF3922).
Subsystem: methyl ketone biosynthesis (engineered)

- a (2E)-2-enoyl-CoA + H2O → a 2,3,4-saturated (3S)-3-hydroxyacyl-CoA in the cytosol. enoyl-CoA hydratase-isomerase, encoded by (SF2419) or (SF3922).
- a 2,3,4-saturated (3R)-3-hydroxyacyl-CoA ⇌ a 2,3,4-saturated (3S)-3-hydroxyacyl-CoA in the cytosol. fused 3-hydroxybutyryl-CoA epimerase and delta(3)-cis-delta(2)-trans-enoyl-CoA isomerase and enoyl-CoA hydratase; 3-hydroxyacyl-CoA dehydrogenase, encoded by (SF2419) or (SF3922).
Subsystem: unsaturated, even numbered fatty acid beta-oxidation

- L-serine + ATP + H+ → (L-seryl)adenylate + diphosphate in the cytosol. phosphopantetheinyltransferase component of enterobactin synthase, encoded by (SF0498) or (SF0495).
Subsystem: colibactin biosynthesis

- L-serine + ATP + H+ → (L-seryl)adenylate + diphosphate in the cytosol. phosphopantetheinyltransferase component of enterobactin synthase, encoded by (SF0498) or (SF0495).
Subsystem: shinorine biosynthesis

- long chain polyphosphate + H2O → long chain polyphosphate + phosphate in the cytosol. exopolyphosphatase, encoded by (SF2546) or (SF3852).
- ATP + long chain polyphosphate ⇌ ADP + long chain polyphosphate in the cytosol. polyphosphate kinase, component of RNA degradosome, encoded by SF2545.
Subsystem: polyphosphate metabolism

- riboflavin + ATP → FMN + ADP + H+ in the cytosol. bifunctional riboflavin kinase and FAD synthetase, encoded by SF0021.
- FMN + H+ + ATP ⇌ FAD + diphosphate in the cytosol. bifunctional riboflavin kinase and FAD synthetase, encoded by SF0021.
Subsystem: flavin biosynthesis IV (mammalian)

- riboflavin + ATP → FMN + ADP + H+ in the cytosol. bifunctional riboflavin kinase and FAD synthetase, encoded by SF0021.
- FMN + NAD(P)H + 2 H+ → FMNH2 + NAD(P)+ in the cytosol. sulfite reductase, alpha subunit, flavoprotein, encoded by (SF2780) or (SF0936) or (SF3920).
Subsystem: 5,6-dimethylbenzimidazole biosynthesis I (aerobic)

- a menaquinone [cytosol] + 2 H+ [cytosol] + formate [extracellular] → a menaquinol [cytosol] + CO2 [extracellular] + H+ [extracellular]. formate dehydrogenase (menaquinone), encoded by (SF1751) or (SF1749) or (SF3969) or (SF3968) or (SF1750) or (SF3970).
- nitrite + 6 a reduced [NrfB protein] + 8 H+ → 2 H2O + 6 an oxidized [NrfB protein] + ammonium in the extracellular. nitrite reductase, formate-dependent, penta-heme cytochrome c, encoded by SF4131.
Subsystem: formate to nitrite electron transfer

- a menaquinone [cytosol] + 2 H+ [cytosol] + formate [extracellular] → a menaquinol [cytosol] + CO2 [extracellular] + H+ [extracellular]. formate dehydrogenase (menaquinone), encoded by (SF1751) or (SF1749) or (SF3969) or (SF3968) or (SF1750) or (SF3970).
- trimethylamine N-oxide [extracellular] + H+ [extracellular] + a menaquinol [cytosol] → H2O [extracellular] + trimethylamine [extracellular] + a menaquinone [cytosol]. Trimethylamine-N-oxide reductase (menaquinone), encoded by SF0997.
Subsystem: formate to trimethylamine N-oxide electron transfer

- a menaquinone [cytosol] + 2 H+ [cytosol] + formate [extracellular] → a menaquinol [cytosol] + CO2 [extracellular] + H+ [extracellular]. formate dehydrogenase (menaquinone), encoded by (SF1751) or (SF1749) or (SF3969) or (SF3968) or (SF1750) or (SF3970).
- nitrate [cytosol] + 2 H+ [cytosol] + a menaquinol [cytosol] → nitrite [cytosol] + H2O [cytosol] + a menaquinone [cytosol] + 2 H+ [extracellular]. molybdenum-cofactor-assembly chaperone, encoded by (SF2290) or (SF1230) or (SF1227) or (SF1229) or (SF1228).
Subsystem: nitrate reduction III (dissimilatory)

- prenyl diphosphate + isopentenyl diphosphate → geranyl diphosphate + diphosphate in the cytosol. geranyltranstransferase, encoded by SF0358.
- geranyl diphosphate + isopentenyl diphosphate → (2E,6E)-farnesyl diphosphate + diphosphate in the cytosol. geranyltranstransferase, encoded by SF0358.
Subsystem: stellatic acid biosynthesis

- geranyl diphosphate + isopentenyl diphosphate → (2E,6E)-farnesyl diphosphate + diphosphate in the cytosol. geranyltranstransferase, encoded by SF0358.
Subsystem: methyl phomopsenoate biosynthesis

- β-D-fructofuranose + ATP → H+ + β-D-fructofuranose 6-phosphate + ADP in the cytosol. manno(fructo)kinase, encoded by SF0330.
- D-mannitol 1-phosphate + NAD+ ⇌ H+ + β-D-fructofuranose 6-phosphate + NADH in the cytosol. mannitol-1-phosphate dehydrogenase, NAD(P)-binding, encoded by SF3634.
Subsystem: mannitol cycle

- β-D-fructofuranose + ATP → H+ + β-D-fructofuranose 6-phosphate + ADP in the cytosol. manno(fructo)kinase, encoded by SF0330.
Subsystem: D-sorbitol degradation I

- β-D-fructofuranose + ATP → H+ + β-D-fructofuranose 6-phosphate + ADP in the cytosol. manno(fructo)kinase, encoded by SF0330.
Subsystem: sucrose degradation VII (sucrose 3-dehydrogenase)

- UDP-N-acetyl-α-D-mannosaminuronate + α-D-GlcNAc-PP-Und → β-D-ManNAcA-(1→4)-α-D-GlcNAc-PP-Und + UDP + H+ in the cytosol. UDP-N-acetyl-D-mannosaminuronic acid transferase, encoded by SF3869.
- dTDP-4-acetamido-α-D-fucose + β-D-ManNAcA-(1→4)-α-D-GlcNAc-PP-Und → H+ + α-D-Fuc4NAc-(1→4)-β-D-ManNAcA-(1→4)-GlcNAc-PP-Und + dTDP in the cytosol. TDP-Fuc4NAc:lipidIIFuc4NAc transferase, encoded by SF3867.
Subsystem: enterobacterial common antigen biosynthesis

- L-fuculose 1-phosphate → glycerone phosphate + (S)-lactaldehyde in the cytosol. L-fuculose-1-phosphate aldolase, encoded by SF2814.
- (S)-lactaldehyde + H2O + NAD+ → (S)-lactate + NADH + 2 H+ in the cytosol. aldehyde dehydrogenase A, NAD-linked, encoded by (SF1797) or (SF3626).
Subsystem: lactate biosynthesis (archaea)

- 4-aminobutanoate + 2-oxoglutarate ⇌ succinate semialdehyde + L-glutamate in the cytosol. 4-aminobutyrate aminotransferase, PLP-dependent, encoded by (SF1307) or (SF2689).
Subsystem: nicotine degradation I (pyridine pathway)

- 4-aminobutanoate + 2-oxoglutarate ⇌ succinate semialdehyde + L-glutamate in the cytosol. 4-aminobutyrate aminotransferase, PLP-dependent, encoded by (SF1307) or (SF2689).
- succinate semialdehyde + NAD+ + H2O → succinate + NADH + 2 H+ in the cytosol. gamma-Glu-gamma-aminobutyraldehyde dehydrogenase, NAD(P)H-dependent, encoded by SF1305.
Subsystem: 4-aminobutanoate degradation I

- 4-aminobutanoate + 2-oxoglutarate ⇌ succinate semialdehyde + L-glutamate in the cytosol. 4-aminobutyrate aminotransferase, PLP-dependent, encoded by (SF1307) or (SF2689).
Subsystem: 4-aminobutanoate degradation II

- 4-aminobutanoate + 2-oxoglutarate ⇌ succinate semialdehyde + L-glutamate in the cytosol. 4-aminobutyrate aminotransferase, PLP-dependent, encoded by (SF1307) or (SF2689).
Subsystem: 4-aminobutanoate degradation V

- 4-aminobutanoate + 2-oxoglutarate ⇌ succinate semialdehyde + L-glutamate in the cytosol. 4-aminobutyrate aminotransferase, PLP-dependent, encoded by (SF1307) or (SF2689).
- succinate semialdehyde + NAD(P)+ + H2O → NAD(P)H + succinate + 2 H+ in the cytosol. succinate-semialdehyde dehydrogenase I, NADP-dependent, encoded by SF4383.
Subsystem: 4-aminobutanoate degradation III

- galactarate → 5-dehydro-4-deoxy-D-glucarate + H2O in the cytosol. (D)-galactarate dehydrogenase, encoded by SF3165.
Subsystem: D-galactarate degradation II

- aldehydo-D-galacturonate ⇌ D-tagaturonate in the cytosol. uronate isomerase, encoded by SF3132.
- a methyl-esterified homogalacturonan + H2O → a homogalacturonan + methanol + H+ in the cytosol. pectin methylesterase, encoded by SF0893.
Subsystem: pectin degradation II

- a 5,10-methenyltetrahydrofolate + H2O ⇌ an N10-formyltetrahydrofolate + H+ in the cytosol. bifunctional 5,10-methylene-tetrahydrofolate dehydrogenase and 5,10-methylene-tetrahydrofolate cyclohydrolase, encoded by SF0460.
- an N10-formyltetrahydrofolate + N1-(5-phospho-β-D-ribosyl)glycinamide ⇌ a tetrahydrofolate + N2-formyl-N1-(5-phospho-β-D-ribosyl)glycinamide + H+ in the cytosol. phosphoribosylglycinamide formyltransferase 1, encoded by SF2544.
Subsystem: tetrahydrofolate salvage from 5,10-methenyltetrahydrofolate

- GDP-α-D-mannose → GDP-4-dehydro-α-D-rhamnose + H2O in the cytosol. GDP-D-mannose dehydratase, NAD(P)-binding, encoded by SF2116.
Subsystem: GDP-N-formyl-alpha-D-perosamine biosynthesis

- GDP-α-D-mannose → GDP-4-dehydro-α-D-rhamnose + H2O in the cytosol. GDP-D-mannose dehydratase, NAD(P)-binding, encoded by SF2116.
Subsystem: GDP-D-perosamine biosynthesis

- GDP-α-D-mannose → GDP-4-dehydro-α-D-rhamnose + H2O in the cytosol. GDP-D-mannose dehydratase, NAD(P)-binding, encoded by SF2116.
Subsystem: PWY-8225

- GDP-α-D-mannose → GDP-4-dehydro-α-D-rhamnose + H2O in the cytosol. GDP-D-mannose dehydratase, NAD(P)-binding, encoded by SF2116.
Subsystem: GDP-6-deoxy-D-talose biosynthesis

- GDP-α-D-mannose → GDP-4-dehydro-α-D-rhamnose + H2O in the cytosol. GDP-D-mannose dehydratase, NAD(P)-binding, encoded by SF2116.
Subsystem: GDP-D-rhamnose biosynthesis

- GDP-α-D-mannose → GDP-4-dehydro-α-D-rhamnose + H2O in the cytosol. GDP-D-mannose dehydratase, NAD(P)-binding, encoded by SF2116.
Subsystem: GDP-mycosamine biosynthesis

- GDP-α-D-mannose → GDP-4-dehydro-α-D-rhamnose + H2O in the cytosol. GDP-D-mannose dehydratase, NAD(P)-binding, encoded by SF2116.
Subsystem: GDP-L-colitose biosynthesis

- D-glycerate + ATP → H+ + 2-phospho-D-glycerate + ADP in the cytosol. glycerate kinase II, encoded by SF3161.
Subsystem: 2-O-alpha-mannosyl-D-glycerate degradation

- α-D-glucopyranose 1-phosphate + H+ + UTP ⇌ UDP-α-D-glucose + diphosphate in the cytosol. glucose-1-phosphate uridylyltransferase, encoded by SF1236.
- α-D-glucopyranose 1-phosphate ⇌ D-glucopyranose 6-phosphate in the cytosol. phosphoglucomutase, encoded by SF0605.
Subsystem: UDP-alpha-D-glucose biosynthesis I

- D-glucarate → H2O + 5-dehydro-4-deoxy-D-glucarate in the cytosol. (D)-glucarate dehydratase 1, encoded by (SF2801) or (SF2800).
Subsystem: D-glucarate degradation II

- α,α-trehalose 6-phosphate + H2O → D-glucopyranose 6-phosphate + D-glucopyranose in the cytosol. trehalose-6-P hydrolase, encoded by SF4251.
- D-glucopyranose + ATP → D-glucopyranose 6-phosphate + ADP + H+ in the cytosol. glucokinase, encoded by SF2454.
Subsystem: trehalose degradation I (low osmolarity)

- D-glucopyranose + ATP → D-glucopyranose 6-phosphate + ADP + H+ in the cytosol. glucokinase, encoded by SF2454.
- α-D-glucopyranose 1-phosphate ⇌ D-glucopyranose 6-phosphate in the cytosol. phosphoglucomutase, encoded by SF0605.
Subsystem: trehalose degradation V

- D-glucopyranose + ATP → D-glucopyranose 6-phosphate + ADP + H+ in the cytosol. glucokinase, encoded by SF2454.
Subsystem: trehalose degradation IV

- D-glucopyranose + ATP → D-glucopyranose 6-phosphate + ADP + H+ in the cytosol. glucokinase, encoded by SF2454.
- α,α-trehalose + H2O → β-D-glucopyranose + α-D-glucopyranose in the cytosol. cytoplasmic trehalase, encoded by (SF1200) or (SF3550).
Subsystem: trehalose degradation II (cytosolic)

- D-glucopyranose + ATP → D-glucopyranose 6-phosphate + ADP + H+ in the cytosol. glucokinase, encoded by SF2454.
- α-D-glucopyranose 1-phosphate ⇌ D-glucopyranose 6-phosphate in the cytosol. phosphoglucomutase, encoded by SF0605.
Subsystem: GDP-glucose biosynthesis

- ATP + D-gluconate → H+ + D-gluconate 6-phosphate + ADP in the cytosol. gluconate kinase 2; gluconate transport, GNT I system, encoded by SF3459.
Subsystem: D-gluconate degradation

- ATP + D-gluconate → H+ + D-gluconate 6-phosphate + ADP in the cytosol. gluconate kinase 2; gluconate transport, GNT I system, encoded by SF3459.
Subsystem: L-idonate degradation

- ATP + D-gluconate → H+ + D-gluconate 6-phosphate + ADP in the cytosol. gluconate kinase 2; gluconate transport, GNT I system, encoded by SF3459.
Subsystem: sorbitol biosynthesis II

- α-D-glucosamine 6-phosphate + H2O ⇌ β-D-fructofuranose 6-phosphate + ammonium in the cytosol. glucosamine-6-phosphate deaminase, encoded by SF0615.
Subsystem: chitin degradation I (archaea)

- α-D-glucosamine 6-phosphate + H2O ⇌ β-D-fructofuranose 6-phosphate + ammonium in the cytosol. glucosamine-6-phosphate deaminase, encoded by SF0615.
- N-acetyl-D-glucosamine 6-phosphate + H2O → D-glucosamine 6-phosphate + acetate in the cytosol. N-acetylglucosamine-6-phosphate deacetylase (GlcNAc 6-P deacetylase), encoded by (SF0616) or (SF3172).
Subsystem: N-acetylglucosamine degradation I

- H+ + L-glutamine + 2-oxoglutarate + NADPH → 2 L-glutamate + NADP+ in the cytosol. glutamate synthase, encoded by (SF3253) or (SF3252).
Subsystem: L-glutamine degradation II

- L-glutamine + H2O → L-glutamate + ammonium in the cytosol. GMP synthetase (glutamine aminotransferase), encoded by (SF1569) or (SF0030) or (SF0619) or (SF2795) or (SF2087) or (SF0029) or (SF2085) or (SF3253) or (SF3252) or (SF2553).
Subsystem: L-asparagine biosynthesis III (tRNA-dependent)

- L-glutamine + H2O → L-glutamate + ammonium in the cytosol. GMP synthetase (glutamine aminotransferase), encoded by (SF1569) or (SF0030) or (SF0619) or (SF2795) or (SF2087) or (SF0029) or (SF2085) or (SF3253) or (SF3252) or (SF2553).
Subsystem: L-glutamine degradation I

- L-glutamine + H2O → L-glutamate + ammonium in the cytosol. GMP synthetase (glutamine aminotransferase), encoded by (SF1569) or (SF0030) or (SF0619) or (SF2795) or (SF2087) or (SF0029) or (SF2085) or (SF3253) or (SF3252) or (SF2553).
Subsystem: glutaminyl-tRNAgln biosynthesis via transamidation

- L-glutamine + H2O → L-glutamate + ammonium in the cytosol. GMP synthetase (glutamine aminotransferase), encoded by (SF1569) or (SF0030) or (SF0619) or (SF2795) or (SF2087) or (SF0029) or (SF2085) or (SF3253) or (SF3252) or (SF2553).
- NADP+ + L-glutamate + H2O ⇌ H+ + ammonium + 2-oxoglutarate + NADPH in the cytosol. glutamate synthase, encoded by (SF3253) or (SF1462) or (SF3252).
Subsystem: L-glutamate biosynthesis I

- ammonium + L-glutamate + ATP → H+ + L-glutamine + ADP + phosphate in the cytosol. glutamine synthetase, encoded by SF3940.
Subsystem: L-glutamine biosynthesis I

- ammonium + L-glutamate + ATP → H+ + L-glutamine + ADP + phosphate in the cytosol. glutamine synthetase, encoded by SF3940.
Subsystem: ammonia assimilation cycle I

- ammonium + L-glutamate + ATP → H+ + L-glutamine + ADP + phosphate in the cytosol. glutamine synthetase, encoded by SF3940.
Subsystem: ammonia assimilation cycle II

- 2 glutathione + hydrogen peroxide → glutathione disulfide + 2 H2O in the cytosol. putative glutathione peroxidase, encoded by SF1521.
- glutathione disulfide + NADPH + H+ → 2 glutathione + NADP+ in the cytosol. glutathione oxidoreductase, encoded by SF3531.
Subsystem: glutathione-peroxide redox reactions

- L-glutamate + ATP + L-cysteine → γ-L-glutamyl-L-cysteine + ADP + phosphate + H+ in the cytosol. gamma-glutamate-cysteine ligase, encoded by (SF2715) or (SF0488).
- ATP + glycine + γ-L-glutamyl-L-cysteine → glutathione + ADP + phosphate + H+ in the cytosol. glutathione synthetase, encoded by SF2938.
Subsystem: glutathione biosynthesis

- L-glutamate + ATP + L-cysteine → γ-L-glutamyl-L-cysteine + ADP + phosphate + H+ in the cytosol. gamma-glutamate-cysteine ligase, encoded by (SF2715) or (SF0488).
Subsystem: homoglutathione biosynthesis

- L-glutamate + ATP + L-cysteine → γ-L-glutamyl-L-cysteine + ADP + phosphate + H+ in the cytosol. gamma-glutamate-cysteine ligase, encoded by (SF2715) or (SF0488).
Subsystem: ergothioneine biosynthesis I (bacteria)

- H+ + L-glutamate → CO2 + 4-aminobutanoate in the cytosol. glutamate decarboxylase A, PLP-dependent, encoded by (SF3594) or (SF1734).
Subsystem: L-glutamate degradation IX (via 4-aminobutanoate)

- NADP+ + L-glutamate + H2O ⇌ H+ + ammonium + 2-oxoglutarate + NADPH in the cytosol. glutamate synthase, encoded by (SF3253) or (SF1462) or (SF3252).
Subsystem: L-glutamate biosynthesis III

- L-glutamate + ATP → γ-L-glutamyl 5-phosphate + ADP in the cytosol. gamma-glutamate kinase, encoded by SF0292.
- γ-L-glutamyl 5-phosphate + NADPH + H+ → NADP+ + L-glutamate-5-semialdehyde + phosphate in the cytosol. gamma-glutamylphosphate reductase, encoded by SF0293.
Subsystem: L-Ndelta-acetylornithine biosynthesis

- L-glutamate + ATP → γ-L-glutamyl 5-phosphate + ADP in the cytosol. gamma-glutamate kinase, encoded by SF0292.
- γ-L-glutamyl 5-phosphate + NADPH + H+ → NADP+ + L-glutamate-5-semialdehyde + phosphate in the cytosol. gamma-glutamylphosphate reductase, encoded by SF0293.
Subsystem: L-ornithine biosynthesis II

- glycerol + ATP ⇌ H+ + sn-glycerol 3-phosphate + ADP in the cytosol. glycerol kinase, encoded by SF4004.
- an electron-transfer quinone + sn-glycerol 3-phosphate → an electron-transfer quinol + glycerone phosphate in the cytosol. sn-glycerol-3-phosphate dehydrogenase, aerobic, FAD/NAD(P)-binding, encoded by (SF2325) or (SF3448) or (SF2323).
Subsystem: glycerol degradation I

- ethylene glycol + NAD+ ⇌ glycolaldehyde + NADH + H+ in the cytosol. L-1,2-propanediol oxidoreductase, encoded by SF2813.
Subsystem: ethylene glycol degradation

- a glycerophosphodiester + H2O → an alcohol + sn-glycerol 3-phosphate + H+ in the cytosol. glycerophosphodiester phosphodiesterase, cytosolic, encoded by (SF3466) or (SF2321).
- an electron-transfer quinone + sn-glycerol 3-phosphate → an electron-transfer quinol + glycerone phosphate in the cytosol. sn-glycerol-3-phosphate dehydrogenase, aerobic, FAD/NAD(P)-binding, encoded by (SF2325) or (SF3448) or (SF2323).
Subsystem: glycerophosphodiester degradation

- L-serine + a tetrahydrofolate ⇌ a 5,10-methylenetetrahydrofolate + glycine + H2O in the cytosol. serine hydroxymethyltransferase, encoded by SF2598.
Subsystem: glycine biosynthesis I

- L-serine + a tetrahydrofolate ⇌ a 5,10-methylenetetrahydrofolate + glycine + H2O in the cytosol. serine hydroxymethyltransferase, encoded by SF2598.
- L-serine → H2O + 2-aminoprop-2-enoate in the cytosol. L-serine deaminase II, encoded by (SF3152) or (SF2811) or (SF1414).
Subsystem: glycine betaine degradation I

- L-serine + a tetrahydrofolate ⇌ a 5,10-methylenetetrahydrofolate + glycine + H2O in the cytosol. serine hydroxymethyltransferase, encoded by SF2598.
Subsystem: glycine betaine degradation II (mammalian)

- (R)-S-lactoylglutathione ⇌ glutathione + methylglyoxal in the cytosol. glyoxalase I, Ni-dependent, encoded by SF1678.
- (R)-S-lactoylglutathione + H2O → H+ + glutathione + (R)-lactate in the cytosol. putative hydroxyacylglutathione hydrolase, encoded by SF0198.
Subsystem: methylglyoxal degradation I

- (R)-S-lactoylglutathione ⇌ glutathione + methylglyoxal in the cytosol. glyoxalase I, Ni-dependent, encoded by SF1678.
- (R)-S-lactoylglutathione + H2O → H+ + glutathione + (R)-lactate in the cytosol. putative hydroxyacylglutathione hydrolase, encoded by SF0198.
Subsystem: PWY-5386-1

- prenyl diphosphate + isopentenyl diphosphate → geranyl diphosphate + diphosphate in the cytosol. geranyltranstransferase, encoded by SF0358.
Subsystem: (3S)-linalool biosynthesis

- isopentenyl diphosphate ⇌ prenyl diphosphate in the cytosol. isopentenyl diphosphate isomerase, encoded by SF2875.
- prenyl diphosphate + isopentenyl diphosphate → geranyl diphosphate + diphosphate in the cytosol. geranyltranstransferase, encoded by SF0358.
Subsystem: mono-trans, poly-cis decaprenyl phosphate biosynthesis

- prenyl diphosphate + isopentenyl diphosphate → geranyl diphosphate + diphosphate in the cytosol. geranyltranstransferase, encoded by SF0358.
Subsystem: ipsdienol biosynthesis

- prenyl diphosphate + isopentenyl diphosphate → geranyl diphosphate + diphosphate in the cytosol. geranyltranstransferase, encoded by SF0358.
Subsystem: (3R)-linalool biosynthesis

- prenyl diphosphate + isopentenyl diphosphate → geranyl diphosphate + diphosphate in the cytosol. geranyltranstransferase, encoded by SF0358.
Subsystem: geranyl diphosphate biosynthesis

- prenyl diphosphate + isopentenyl diphosphate → geranyl diphosphate + diphosphate in the cytosol. geranyltranstransferase, encoded by SF0358.
Subsystem: linalool biosynthesis I

- prenyl diphosphate + isopentenyl diphosphate → geranyl diphosphate + diphosphate in the cytosol. geranyltranstransferase, encoded by SF0358.
Subsystem: viridicatumtoxin biosynthesis

- spermidine + glutathione + ATP → H+ + glutathionylspermidine + ADP + phosphate in the cytosol. fused glutathionylspermidine amidase; glutathionylspermidine synthetase, encoded by SF3035.
Subsystem: glutathionylspermidine biosynthesis

- GTP + H2O → H+ + formate + 7,8-dihydroneopterin 3'-triphosphate in the cytosol. GTP cyclohydrolase I, encoded by SF2238.
- 6-(hydroxymethyl)-7,8-dihydropterin + ATP → H+ + (7,8-dihydropterin-6-yl)methyl diphosphate + AMP in the cytosol. 2-amino-4-hydroxy-6-hydroxymethyldihyropteridine pyrophosphokinase, encoded by SF0134.
Subsystem: 6-hydroxymethyl-dihydropterin diphosphate biosynthesis IV (Plasmodium)

- GTP + H2O → H+ + formate + 7,8-dihydroneopterin 3'-triphosphate in the cytosol. GTP cyclohydrolase I, encoded by SF2238.
Subsystem: tetrahydromonapterin biosynthesis

- GTP + H2O → H+ + formate + 7,8-dihydroneopterin 3'-triphosphate in the cytosol. GTP cyclohydrolase I, encoded by SF2238.
Subsystem: preQ0 biosynthesis

- 4-guanidinobutyramide + H2O → ammonium + 4-guanidinobutanoate in the cytosol. putative synthetase/amidase, encoded by (SF4339) or (SF0655).
Subsystem: L-arginine degradation X (arginine monooxygenase pathway)

- guanosine + ATP → H+ + GMP + ADP in the cytosol. inosine/guanosine kinase, encoded by SF0422.
Subsystem: guanine and guanosine salvage III

- guanine + 5-phospho-α-D-ribose 1-diphosphate → GMP + diphosphate in the cytosol. hypoxanthine phosphoribosyltransferase, encoded by (SF0286) or (SF0122).
Subsystem: guanine and guanosine salvage II

- guanosine + phosphate ⇌ guanine + α-D-ribose-1-phosphate in the cytosol. purine-nucleoside phosphorylase, encoded by SF4416.
- guanine + 5-phospho-α-D-ribose 1-diphosphate → GMP + diphosphate in the cytosol. hypoxanthine phosphoribosyltransferase, encoded by (SF0286) or (SF0122).
Subsystem: guanine and guanosine salvage

- D-erythro-7,8-dihydroneopterin → 6-(hydroxymethyl)-7,8-dihydropterin + glycolaldehyde in the cytosol. bifunctioal dihydroneopterin aldolase; dihydroneopterin triphosphate 2'-epimerase, encoded by (SF3099) or (SF2379).
- 6-(hydroxymethyl)-7,8-dihydropterin + ATP → H+ + (7,8-dihydropterin-6-yl)methyl diphosphate + AMP in the cytosol. 2-amino-4-hydroxy-6-hydroxymethyldihyropteridine pyrophosphokinase, encoded by SF0134.
Subsystem: 6-hydroxymethyl-dihydropterin diphosphate biosynthesis II (Methanocaldococcus)

- D-erythro-7,8-dihydroneopterin → 6-(hydroxymethyl)-7,8-dihydropterin + glycolaldehyde in the cytosol. bifunctioal dihydroneopterin aldolase; dihydroneopterin triphosphate 2'-epimerase, encoded by (SF3099) or (SF2379).
- 6-[1-hydroxyethyl]-7-methyl-7,8-dihydropterin + ATP → [1-(2-amino-7-methyl-4-oxo-7,8-dihydro-3H-pteridin-6-yl)]ethyl diphosphate + AMP + H+ in the cytosol. 2-amino-4-hydroxy-6-hydroxymethyldihyropteridine pyrophosphokinase, encoded by SF0134.
Subsystem: tetrahydromethanopterin biosynthesis

- 6-(hydroxymethyl)-7,8-dihydropterin + ATP → H+ + (7,8-dihydropterin-6-yl)methyl diphosphate + AMP in the cytosol. 2-amino-4-hydroxy-6-hydroxymethyldihyropteridine pyrophosphokinase, encoded by SF0134.
Subsystem: 6-hydroxymethyl-dihydropterin diphosphate biosynthesis V (Pyrococcus)

- 3-phenylpropanoate + NADH + dioxygen + H+ → NAD+ + 3-(5,6-dihydroxycyclohexa-1,3-dien-1-yl)propanoate in the cytosol. 3-phenylpropionate dioxygenase, encoded by (SF2585) or (SF2586) or (SF2587).
- 3-(5,6-dihydroxycyclohexa-1,3-dien-1-yl)propanoate + NAD+ → H+ + 3-(2,3-dihydroxyphenyl)propanoate + NADH in the cytosol. 2,3-dihydroxy-2,3-dihydrophenylpropionate dehydrogenase, encoded by SF2588.
Subsystem: 3-phenylpropanoate and 3-(3-hydroxyphenyl)propanoate degradation to 2-hydroxypentadienoate

- protoheme + (2E,6E)-farnesyl diphosphate + H2O → ferroheme o + diphosphate in the cytosol. heme o biosynthesis, encoded by SF0369.
Subsystem: heme a biosynthesis

- uroporphyrinogen-III + 4 H+ → coproporphyrinogen III + 4 CO2 in the cytosol. uroporphyrinogen decarboxylase, encoded by SF4069.
- 2 S-adenosyl-L-methionine + coproporphyrinogen III → protoporphyrinogen IX + 2 CO2 + 2 L-methionine + 2 5'-deoxyadenosine in the cytosol. coproporphyrinogen III oxidase, SAM and NAD(P)H dependent, oxygen-independent, encoded by SF3937.
Subsystem: 3,8-divinyl-chlorophyllide a biosynthesis II (anaerobic)

- all apo-acyl carrier proteins + CoA → adenosine 3',5'-bisphosphate + all holo-acyl carrier proteins + H+ in the cytosol. holo-[acyl-carrier-protein] synthase 1, encoded by (SF3493) or (SF2625).
Subsystem: acyl carrier protein activation

- 5-methyltetrahydropteroyl tri-L-glutamate + L-homocysteine → tetrahydropteroyl tri-L-glutamate + L-methionine in the cytosol. 5-methyltetrahydropteroyltriglutamate- homocysteine S-methyltransferase, encoded by SF3907.
Subsystem: S-adenosyl-L-methionine cycle II

- 5-methyltetrahydropteroyl tri-L-glutamate + L-homocysteine → tetrahydropteroyl tri-L-glutamate + L-methionine in the cytosol. 5-methyltetrahydropteroyltriglutamate- homocysteine S-methyltransferase, encoded by SF3907.
- L-homocysteine + a 5-methyltetrahydrofolate → L-methionine + a tetrahydrofolate in the cytosol. homocysteine-N5-methyltetrahydrofolate transmethylase, B12-dependent, encoded by SF4085.
Subsystem: L-methionine biosynthesis III

- L-homocysteine + a 5-methyltetrahydrofolate → L-methionine + a tetrahydrofolate in the cytosol. homocysteine-N5-methyltetrahydrofolate transmethylase, B12-dependent, encoded by SF4085.
Subsystem: L-methionine salvage from L-homocysteine

- L-homoserine + ATP → H+ + O-phospho-L-homoserine + ADP in the cytosol. homoserine kinase, encoded by SF0003.
- O-phospho-L-homoserine + H2O → phosphate + L-threonine in the cytosol. threonine synthase, encoded by SF0004.
Subsystem: L-threonine biosynthesis

- H2 + 2 an oxidized ferredoxin [iron-sulfur] cluster ⇌ 2 a reduced ferredoxin [iron-sulfur] cluster + 2 H+ in the cytosol. hydrogenase 3 and formate hydrogenase complex, HycG subunit, encoded by (SF2741) or (SF3041) or (SF3044) or (SF2738).
Subsystem: L-glutamate degradation VII (to butanoate)

- H2 + 2 an oxidized ferredoxin [iron-sulfur] cluster ⇌ 2 a reduced ferredoxin [iron-sulfur] cluster + 2 H+ in the cytosol. hydrogenase 3 and formate hydrogenase complex, HycG subunit, encoded by (SF2741) or (SF3041) or (SF3044) or (SF2738).
Subsystem: hydrogen production III

- H2 + 2 an oxidized ferredoxin [iron-sulfur] cluster ⇌ 2 a reduced ferredoxin [iron-sulfur] cluster + 2 H+ in the cytosol. hydrogenase 3 and formate hydrogenase complex, HycG subunit, encoded by (SF2741) or (SF3041) or (SF3044) or (SF2738).
Subsystem: hydrogen production VI

- H2 + 2 an oxidized ferredoxin [iron-sulfur] cluster ⇌ 2 a reduced ferredoxin [iron-sulfur] cluster + 2 H+ in the cytosol. hydrogenase 3 and formate hydrogenase complex, HycG subunit, encoded by (SF2741) or (SF3041) or (SF3044) or (SF2738).
Subsystem: hydrogen production VIII

- D-glycerate + NAD(P)+ ⇌ hydroxypyruvate + NAD(P)H + H+ in the cytosol. 2-oxo-carboxylic acid reductase (glyoxalate reductase) (2-ketoaldonate reductase), encoded by SF3587.
Subsystem: L-serine biosynthesis II

- chorismate ⇌ isochorismate in the cytosol. isochorismate synthase 1, encoded by SF2344.
Subsystem: salicylate biosynthesis I

- CMP-3-deoxy-β-D-manno-octulosonate + lipid IVA (E. coli) → α-Kdo-(2→6)-lipid IVA (E. coli) + CMP + H+ in the cytosol. 3-deoxy-D-manno-octulosonic-acid transferase (KDO transferase), encoded by SF3672.
Subsystem: Kdo transfer to lipid IVA II

- CMP-3-deoxy-β-D-manno-octulosonate + lipid IVA (E. coli) → α-Kdo-(2→6)-lipid IVA (E. coli) + CMP + H+ in the cytosol. 3-deoxy-D-manno-octulosonic-acid transferase (KDO transferase), encoded by SF3672.
Subsystem: Kdo transfer to lipid IVA I

- D-gluconate 6-phosphate → H2O + 2-dehydro-3-deoxy-D-gluconate 6-phosphate in the cytosol. 6-phosphogluconate dehydratase, encoded by SF1861.
- 2-dehydro-3-deoxy-D-gluconate 6-phosphate → pyruvate + D-glyceraldehyde 3-phosphate in the cytosol. multifunctional 2-keto-3-deoxygluconate 6-phosphate aldolase and 2-keto-4-hydroxyglutarate aldolase and oxaloacetate decarboxylase, encoded by SF1860.
Subsystem: Entner-Doudoroff shunt

- 2-dehydro-3-deoxy-D-gluconate 6-phosphate → pyruvate + D-glyceraldehyde 3-phosphate in the cytosol. multifunctional 2-keto-3-deoxygluconate 6-phosphate aldolase and 2-keto-4-hydroxyglutarate aldolase and oxaloacetate decarboxylase, encoded by SF1860.
- an [HPr protein]-Nπ-phospho-L-histidine [cytosol] + 2-amino-2-deoxy-D-gluconate [extracellular] → 2-amino-2-deoxy-D-gluconate 6-phosphate [cytosol] + an [HPr]-L-histidine [cytosol]. glucose-specific enzyme IIA component of PTS, encoded by (SF2155) or (SF0614) or (SF4030) or (SF3780) or (SF2254) or (SF3175) or (SF1490) or (SF3244) or (SF3168) or (SF2726) or (SF3733) or (SF2727) or (SF1411) or (SF2472) or (SF1105) or (SF1645) or (SF3171) or (SF3633) or (SF1488) or (SF2156) or (SF4350) or (SF1489) or (SF3176) or (SF0566) or (SF4349).
Subsystem: D-glucosaminate degradation

- 2-deoxy-D-gluconate + NAD+ → 3-dehydro-2-deoxy-D-gluconate + NADH + H+ in the cytosol. 2-deoxy-D-gluconate 3-dehydrogenase, encoded by SF2852.
Subsystem: 2-deoxy-D-glucose 6-phosphate degradation

- 3'-ketolactose + H2O → 3-keto-β-D-galactose + D-glucopyranose in the cytosol. cryptic beta-D-galactosidase, alpha subunit, encoded by SF3116.
Subsystem: lactose degradation II

- D-glucopyranose 6-phosphate ⇌ β-D-fructofuranose 6-phosphate in the cytosol. glucosephosphate isomerase, encoded by SF4180.
- β-D-fructofuranose 6-phosphate + L-glutamine ⇌ D-glucosamine 6-phosphate + L-glutamate in the cytosol. L-glutamine:D-fructose-6-phosphate aminotransferase, encoded by SF3809.
Subsystem: UDP-N-acetyl-D-galactosamine biosynthesis III

- (S)-lactaldehyde + H2O + NAD+ → (S)-lactate + NADH + 2 H+ in the cytosol. aldehyde dehydrogenase A, NAD-linked, encoded by (SF1797) or (SF3626).
- (S)-lactate + 2 an oxidized c-type cytochrome → pyruvate + 2 a reduced c-type cytochrome + 2 H+ in the cytosol. L-lactate dehydrogenase, FMN-linked, encoded by SF3644.
Subsystem: methylglyoxal degradation V